One carbon pool by folate - Corynebacterium pseudotuberculosis 3/99-5
KEGG pathway cpl00670
Organism: Corynebacterium pseudotuberculosis 3/99-5 (Prokaryotes > Bacteria > Actinomycetota > Corynebacterium)
Genes are placed on KEGG's reference pathway by orthology. The organism may not use every step.
Class: Metabolism > Metabolism of cofactors and vitamins

[C1-unit interconversion, prokaryotes (module M00140, complete in this genome)]
1) Tetrahydrofolate <=> 5,10-Methylenetetrahydrofolate. 5,10-Methylenetetrahydrofolate + Glycine + H2O <=> Tetrahydrofolate + L-Serine (R00945, EC 2.1.2.1). Catalysed by glycine hydroxymethyltransferase: glyA (Cp3995_0740).
2) 5,10-Methylenetetrahydrofolate <=> 5,10-Methenyltetrahydrofolate. 5,10-Methylenetetrahydrofolate + NADP+ <=> 5,10-Methenyltetrahydrofolate + NADPH (R01220, EC 1.5.1.5). Catalysed by methylenetetrahydrofolate dehydrogenase (NADP+) / methenyltetrahydrofolate cyclohydrolase: folD (Cp3995_0453).
3) 5,10-Methenyltetrahydrofolate <=> 10-Formyltetrahydrofolate. 5,10-Methenyltetrahydrofolate + H2O <=> 10-Formyltetrahydrofolate + H+ (R01655, EC 3.5.4.9). Catalysed by methylenetetrahydrofolate dehydrogenase (NADP+) / methenyltetrahydrofolate cyclohydrolase: folD.
4) 10-Formyltetrahydrofolate <=> Tetrahydrofolate. Tetrahydrofolate + Formate + ATP <=> ADP + Orthophosphate + 10-Formyltetrahydrofolate (R00943, EC 6.3.4.3). Catalysed by formate--tetrahydrofolate ligase: fhs (Cp3995_1065).

[Betaine biosynthesis, choline => betaine (module M00555, complete in this genome)]
1) Choline => Betaine aldehyde. Choline + Acceptor <=> Betaine aldehyde + Reduced acceptor (R01025, EC 1.1.99.1). Catalysed by choline dehydrogenase: betA (Cp3995_1832).
2) Betaine aldehyde => Betaine. Betaine aldehyde + NAD+ + H2O <=> Betaine + NADH + 2 H+ (R02565, EC 1.2.1.8). Catalysed by betaine-aldehyde dehydrogenase: gbsA (Cp3995_1830). Alternatively: Betaine aldehyde + NADP+ + H2O <=> Betaine + NADPH + 2 H+ (R02566, EC 1.2.1.8). Catalysed by betaine-aldehyde dehydrogenase: gbsA.

[Methionine degradation (module M00035, partly present)]
1) L-Methionine => S-Adenosyl-L-methionine. Orthophosphate + Diphosphate + S-Adenosyl-L-methionine <=> ATP + L-Methionine + H2O (R00177, EC 2.5.1.6). Catalysed by S-adenosylmethionine synthetase: metK (Cp3995_1146).
2) S-Adenosyl-L-methionine => S-Adenosyl-L-homocysteine. Reaction R04858. No gene is listed for this step.
3) S-Adenosyl-L-homocysteine => L-Homocysteine. S-Adenosyl-L-homocysteine + H2O <=> Adenosine + L-Homocysteine (R00192, EC 3.13.2.1). Catalysed by adenosylhomocysteinase: ahcY (Cp3995_0521).
4) L-Serine + L-Homocysteine => L-Cystathionine. L-Serine + L-Homocysteine <=> L-Cystathionine + H2O (R01290, EC 4.2.1.22). Catalysed by cystathionine beta-synthase: cbs (Cp3995_0630).

[Further reactions]
  5-Methyltetrahydrofolate <=> Tetrahydrofolate. 5-Methyltetrahydrofolate + L-Homocysteine <=> Tetrahydrofolate + L-Methionine (R00946, EC 2.1.1.13). Catalysed by 5-methyltetrahydrofolate--homocysteine methyltransferase: metH (Cp3995_1072).
  Tetrahydrofolate <=> 5,10-Methylenetetrahydrofolate. [Protein]-S8-aminomethyldihydrolipoyllysine + Tetrahydrofolate <=> Dihydrolipoylprotein + 5,10-Methylenetetrahydrofolate + Ammonia (R04125, EC 2.1.2.10). Catalysed by glycine cleavage system T protein (aminomethyltransferase): gcvT (Cp3995_1477).
  5,10-Methylenetetrahydrofolate <=> Dihydrofolate. dUMP + 5,10-Methylenetetrahydrofolate <=> Dihydrofolate + dTMP (R02101, EC 2.1.1.45). Catalysed by thymidylate synthase: thyA (Cp3995_0643).
  Dihydrofolate <=> Tetrahydrofolate. Tetrahydrofolate + NAD+ <=> Dihydrofolate + NADH + H+ (R00936, EC 1.5.1.3). Catalysed by dihydrofolate reductase: folA (Cp3995_0642).
  Dihydrofolate <=> Tetrahydrofolate. Tetrahydrofolate + NADP+ <=> Dihydrofolate + NADPH + H+ (R00939, EC 1.5.1.3). Catalysed by dihydrofolate reductase: folA.
  5,10-Methylenetetrahydrofolate <=> Tetrahydrofolate. 5,10-Methylenetetrahydrofolate + dUMP + NADPH + H+ <=> Tetrahydrofolate + dTMP + NADP+ (R06613, EC 2.1.1.148). Catalysed by thymidylate synthase (FAD): thyX (Cp3995_1298).
  5,10-Methylenetetrahydrofolate => 5-Methyltetrahydrofolate. 5-Methyltetrahydrofolate + NAD+ <=> 5,10-Methylenetetrahydrofolate + NADH + H+ (R07168, EC 1.5.1.54). Catalysed by methylenetetrahydrofolate reductase (NADH): metF (Cp3995_1446).
  5,10-Methenyltetrahydrofolate => Folinic acid. Folinic acid <=> 5,10-Methenyltetrahydrofolate + H2O (R02300, EC 2.1.2.10). Catalysed by glycine cleavage system T protein (aminomethyltransferase): gcvT.
  Folinic acid => 5,10-Methenyltetrahydrofolate. ATP + Folinic acid + H+ <=> ADP + Orthophosphate + 5,10-Methenyltetrahydrofolate (R02301, EC 6.3.3.2). Catalysed by 5-formyltetrahydrofolate cyclo-ligase: Cp3995_0678.
  5,10-Methenyltetrahydrofolate => Tetrahydrofolate. 5'-Phosphoribosylglycinamide + 5,10-Methenyltetrahydrofolate + H2O <=> 5'-Phosphoribosyl-N-formylglycinamide + Tetrahydrofolate (R04326, EC 2.1.2.2). Catalysed by phosphoribosylglycinamide formyltransferase 1: purN (Cp3995_0655).
  10-Formyltetrahydrofolate <=> Tetrahydrofolate. 10-Formyltetrahydrofolate + 5'-Phosphoribosylglycinamide <=> Tetrahydrofolate + 5'-Phosphoribosyl-N-formylglycinamide (R04325, EC 2.1.2.2). Catalysed by phosphoribosylglycinamide formyltransferase 1: purN.
  10-Formyltetrahydrofolate <=> Tetrahydrofolate. 10-Formyltetrahydrofolate + 1-(5'-Phosphoribosyl)-5-amino-4-imidazolecarboxamide <=> Tetrahydrofolate + 1-(5'-Phosphoribosyl)-5-formamido-4-imidazolecarboxamide (R04560, EC 2.1.2.3). Catalysed by phosphoribosylaminoimidazolecarboxamide formyltransferase / IMP cyclohydrolase: purH (Cp3995_0656).
  Folate => Tetrahydrofolate. Tetrahydrofolate + 2 NAD+ <=> Folate + 2 NADH + 2 H+ (R00937, EC 1.5.1.3). Catalysed by dihydrofolate reductase: folA.
  Folate => Tetrahydrofolate. Tetrahydrofolate + 2 NADP+ <=> Folate + 2 NADPH + 2 H+ (R00940, EC 1.5.1.3). Catalysed by dihydrofolate reductase: folA.
  Folate <=> Dihydrofolate. Dihydrofolate + NAD+ <=> Folate + NADH + H+ (R02235, EC 1.5.1.3). Catalysed by dihydrofolate reductase: folA.
  Folate <=> Dihydrofolate. Dihydrofolate + NADP+ <=> Folate + NADPH + H+ (R02236, EC 1.5.1.3). Catalysed by dihydrofolate reductase: folA.

[Other genes on the map]
  gcvP (Cp3995_1476): Glycine cleavage system P protein [K00281; EC 1.4.4.2]
  lpd (Cp3995_0242): Dihydrolipoamide dehydrogenase [K00382; EC 1.8.1.4]
  gcvH (Cp3995_1478): Glycine cleavage system H protein [K02437]

[Modules complete in this genome]
  C1-unit interconversion, prokaryotes (M00140)
  Betaine biosynthesis, choline => betaine (M00555)
  Glycine cleavage system (M00621)
